EMBL GEMs Chlorobium phaeobacteroides BS1: Glycerophospholipid metabolism
Organism: Chlorobium phaeobacteroides BS1
108 reactions and 14 genes.
The model file names no subsystems; reactions are grouped by the subsystem or pathway that their identifiers have in BiGG, VMH, KEGG or MetaCyc, so a group may be only a fragment of its pathway.

reaction | equation | compartment | EC | gene rule | PMID
ACPPAT120: Acyl-(acyl carrier protein):phosphate acyltransferase (C12:0) | Dodecanoyl-ACP (n-C12:0ACP) + H+ + Phosphate -> Acyl carrier protein + Dodecanoly-phosphate (n-C12:0) | cytosol | - | WP_012473648.1 | -
APG3PAT120: Acyl-phosphate:glycerol-3-phosphate acyltransferase (C12:0) | Dodecanoly-phosphate (n-C12:0) + Glycerol 3-phosphate -> 1-dodecanoyl-sn-glycerol 3-phosphate + H+ + Phosphate | cytosol | - | WP_012475795.1 | -
AGPAT120: 1-tetradecanoyl-sn-glycerol 3-phosphate O-acyltransferase (n-C12:0) | 1-dodecanoyl-sn-glycerol 3-phosphate + Dodecanoyl-ACP (n-C12:0ACP) -> Acyl carrier protein + 1,2-didodecanoyl-sn-glycerol 3-phosphate | cytosol | 2.3.1.51 | WP_012473754.1 | -
DASYN120: CDP-diacylglycerol synthetase (n-C12:0) | CTP + H+ + 1,2-didodecanoyl-sn-glycerol 3-phosphate -> CDP-1,2-didodecanoylglycerol + Diphosphate | cytosol | 2.7.7.41 | WP_012473851.1 or WP_012474693.1 | -
PGSA120: Phosphatidylglycerol synthase (n-C12:0) | CDP-1,2-didodecanoylglycerol + Glycerol 3-phosphate -> CMP + H+ + Phosphatidylglycerophosphate (didodecanoyl, n-C12:0) | cytosol | 2.7.8.5 | WP_012473998.1 or WP_012475223.1 | -
PGPP120: Phosphatidylglycerol phosphate phosphatase (n-C14:0) | H2O + Phosphatidylglycerophosphate (didodecanoyl, n-C12:0) -> Phosphatidylglycerol (didodecanoyl, n-C12:0) + Phosphate | cytosol | 3.1.3.27 | WP_012475222.1 | -
PSSA120: Phosphatidylserine syntase (n-C12:0) | CDP-1,2-didodecanoylglycerol + L-Serine -> CMP + H+ + Phosphatidylserine (didodecanoyl, n-C12:0) | cytosol | 2.7.8.8 | WP_012474439.1 | -
PSD120: Phosphatidylserine decarboxylase (n-C12:0) | H+ + Phosphatidylserine (didodecanoyl, n-C12:0) -> CO2 + Phosphatidylethanolamine (didodecanoyl, n-C12:0) | cytosol | 4.1.1.65 | WP_012474047.1 | -
ACPPAT140: Acyl-(acyl carrier protein):phosphate acyltransferase (C14:0) | H+ + Myristoyl-ACP (n-C14:0ACP) + Phosphate -> Acyl carrier protein + Tetradecanoyl-phosphate (n-C14:0) | cytosol | - | WP_012473648.1 | -
APG3PAT140: Acyl-phosphate:glycerol-3-phosphate acyltransferase (C14:0) | Glycerol 3-phosphate + Tetradecanoyl-phosphate (n-C14:0) -> 1-tetradecanoyl-sn-glycerol 3-phosphate + H+ + Phosphate | cytosol | - | WP_012475795.1 | -
AGPAT140: 1-tetradecanoyl-sn-glycerol 3-phosphate O-acyltransferase (n-C14:0) | 1-tetradecanoyl-sn-glycerol 3-phosphate + Myristoyl-ACP (n-C14:0ACP) -> Acyl carrier protein + 1,2-ditetradecanoyl-sn-glycerol 3-phosphate | cytosol | 2.3.1.51 | WP_012473754.1 | -
DASYN140: CDP-diacylglycerol synthetase (n-C14:0) | CTP + H+ + 1,2-ditetradecanoyl-sn-glycerol 3-phosphate -> CDP-1,2-ditetradecanoylglycerol + Diphosphate | cytosol | 2.7.7.41 | WP_012473851.1 or WP_012474693.1 | -
PGSA140: Phosphatidylglycerol synthase (n-C14:0) | CDP-1,2-ditetradecanoylglycerol + Glycerol 3-phosphate -> CMP + H+ + Phosphatidylglycerophosphate (ditetradecanoyl, n-C14:0) | cytosol | - | WP_012473998.1 or WP_012475223.1 | -
PGPP140: Phosphatidylglycerol phosphate phosphatase (n-C14:0) | H2O + Phosphatidylglycerophosphate (ditetradecanoyl, n-C14:0) -> Phosphatidylglycerol (ditetradecanoyl, n-C14:0) + Phosphate | cytosol | - | WP_012475222.1 | -
APH140: Acylphosphatase (C14:0) | H2O + Tetradecanoyl-phosphate (n-C14:0) -> 2 H+ + Phosphate + Tetradecanoate (n-C14:0) | cytosol | - | WP_041471414.1 | -
2AGPEAT140: 2-acyl-glycerophospho-ethanolamine acyltransferase (n-C14:0) | 2-Acyl-sn-glycero-3-phosphoethanolamine (n-C14:0) + ATP + Tetradecanoate (n-C14:0) -> AMP + Phosphatidylethanolamine (ditetradecanoyl, n-C14:0) + Diphosphate | cytosol | - | - | -
ACPPAT141: Acyl-(acyl carrier protein):phosphate acyltransferase (C14:1) | H+ + Phosphate + Cis-tetradec-7-enoyl-[acyl-carrier protein] (n-C14:1) -> Acyl carrier protein + Tetradecanoyl-phosphate (n-C14:1) | cytosol | - | WP_012473648.1 | -
APG3PAT141: Acyl-phosphate:glycerol-3-phosphate acyltransferase (C14:1) | Glycerol 3-phosphate + Tetradecanoyl-phosphate (n-C14:1) -> 1-tetradec-7-enoyl-sn-glycerol 3-phosphate + H+ + Phosphate | cytosol | - | WP_012475795.1 | -
AGPAT141: 1-tetradec-7-enoyl-sn-glycerol 3-phosphate O-acyltransferase (n-C14:1) | 1-tetradec-7-enoyl-sn-glycerol 3-phosphate + Cis-tetradec-7-enoyl-[acyl-carrier protein] (n-C14:1) -> Acyl carrier protein + 1,2-ditetradec-7-enoyl-sn-glycerol 3-phosphate | cytosol | 2.3.1.51 | WP_012473754.1 | -
DASYN141: CDP-diacylglycerol synthetase (n-C14:1) | CTP + H+ + 1,2-ditetradec-7-enoyl-sn-glycerol 3-phosphate -> CDP-1,2-ditetradec-7-enoylglycerol + Diphosphate | cytosol | 2.7.7.41 | WP_012473851.1 | -
PGSA141: Phosphatidylglycerol synthase (n-C14:1) | CDP-1,2-ditetradec-7-enoylglycerol + Glycerol 3-phosphate -> CMP + H+ + Phosphatidylglycerophosphate (ditetradec-7-enoyl, n-C14:1) | cytosol | - | WP_012473998.1 or WP_012475223.1 | -
PGPP141: Phosphatidylglycerol phosphate phosphatase (n-C14:1) | H2O + Phosphatidylglycerophosphate (ditetradec-7-enoyl, n-C14:1) -> Phosphatidylglycerol (ditetradec-7-enoyl, n-C14:1) + Phosphate | cytosol | - | WP_012475222.1 | -
ACPPAT160: Acyl-(acyl carrier protein):phosphate acyltransferase (C16:0) | H+ + Palmitoyl-ACP (n-C16:0ACP) + Phosphate -> Acyl carrier protein + Hexadecanoyl-phosphate (n-C16:0) | cytosol | - | WP_012473648.1 | -
APG3PAT160: Acyl-phosphate:glycerol-3-phosphate acyltransferase (C16:0) | Glycerol 3-phosphate + Hexadecanoyl-phosphate (n-C16:0) -> 1-hexadecanoyl-sn-glycerol 3-phosphate + H+ + Phosphate | cytosol | - | WP_012475795.1 | -
AGPAT160: 1-hexadecanoyl-sn-glycerol 3-phosphate O-acyltransferase (n-C16:0) | 1-hexadecanoyl-sn-glycerol 3-phosphate + Palmitoyl-ACP (n-C16:0ACP) -> Acyl carrier protein + 1,2-dihexadecanoyl-sn-glycerol 3-phosphate | cytosol | 2.3.1.51 | WP_012473754.1 or WP_012474644.1 | -
DASYN160: CDP-diacylglycerol synthetase (n-C16:0) | CTP + H+ + 1,2-dihexadecanoyl-sn-glycerol 3-phosphate -> CDP-1,2-dihexadecanoylglycerol + Diphosphate | cytosol | 2.7.7.41 | WP_012473851.1 or WP_012474693.1 | -
PGSA160: Phosphatidylglycerol synthase (n-C16:0) | CDP-1,2-dihexadecanoylglycerol + Glycerol 3-phosphate -> CMP + H+ + Phosphatidylglycerophosphate (dihexadecanoyl, n-C16:0) | cytosol | 2.7.8.5 | WP_012473998.1 or WP_012475223.1 | -
PGPP160: Phosphatidylglycerol phosphate phosphatase (n-C16:0) | H2O + Phosphatidylglycerophosphate (dihexadecanoyl, n-C16:0) -> Phosphatidylglycerol (dihexadecanoyl, n-C16:0) + Phosphate | cytosol | 3.1.3.27 | WP_012475222.1 | -
PSSA160: Phosphatidylserine syntase (n-C16:0) | CDP-1,2-dihexadecanoylglycerol + L-Serine -> CMP + H+ + Phosphatidylserine (dihexadecanoyl, n-C16:0) | cytosol | 2.7.8.8 | WP_012474439.1 | -
PSD160: Phosphatidylserine decarboxylase (n-C16:0) | H+ + Phosphatidylserine (dihexadecanoyl, n-C16:0) -> CO2 + Phosphatidylethanolamine (dihexadecanoyl, n-C16:0) | cytosol | 4.1.1.65 | WP_012474047.1 | -
APH160: Acylphosphatase (C16:0) | H2O + Hexadecanoyl-phosphate (n-C16:0) -> 2 H+ + Hexadecanoate (n-C16:0) + Phosphate | cytosol | - | WP_041471414.1 | -
ACPPAT161: Acyl-(acyl carrier protein):phosphate acyltransferase (C16:1) | H+ + Cis-hexadec-9-enoyl-[acyl-carrier protein] (n-C16:1) + Phosphate -> Acyl carrier protein + Hexadecanoyl-phosphate (n-C16:1) | cytosol | - | WP_012473648.1 | -
APG3PAT161: Acyl-phosphate:glycerol-3-phosphate acyltransferase (C16:1) | Glycerol 3-phosphate + Hexadecanoyl-phosphate (n-C16:1) -> 1-hexadec-9-enoyl-sn-glycerol 3-phosphate + H+ + Phosphate | cytosol | - | WP_012475795.1 | -
AGPAT161: 1-hexadec-7-enoyl-sn-glycerol 3-phosphate O-acyltransferase (n-C16:1) | 1-hexadec-9-enoyl-sn-glycerol 3-phosphate + Cis-hexadec-9-enoyl-[acyl-carrier protein] (n-C16:1) -> Acyl carrier protein + 1,2-dihexadec-9-enoyl-sn-glycerol 3-phosphate | cytosol | 2.3.1.51 | WP_012473754.1 | -
DASYN161: CDP-diacylglycerol synthetase (n-C16:1) | CTP + H+ + 1,2-dihexadec-9-enoyl-sn-glycerol 3-phosphate -> CDP-1,2-dihexadec-9-enoylglycerol + Diphosphate | cytosol | 2.7.7.41 | WP_012473851.1 or WP_012474693.1 | -
PGSA161: Phosphatidylglycerol synthase (n-C16:1) | CDP-1,2-dihexadec-9-enoylglycerol + Glycerol 3-phosphate -> CMP + H+ + Phosphatidylglycerophosphate (dihexadec-9-enoyl, n-C16:1) | cytosol | 2.7.8.5 | WP_012473998.1 or WP_012475223.1 | -
PGPP161: Phosphatidylglycerol phosphate phosphatase (n-C16:1) | H2O + Phosphatidylglycerophosphate (dihexadec-9-enoyl, n-C16:1) -> Phosphatidylglycerol (dihexadec-9-enoyl, n-C16:1) + Phosphate | cytosol | 3.1.3.27 | WP_012475222.1 | -
PSSA161: Phosphatidylserine syntase (n-C16:1) | CDP-1,2-dihexadec-9-enoylglycerol + L-Serine -> CMP + H+ + Phosphatidylserine (dihexadec-9-enoyl, n-C16:1) | cytosol | 2.7.8.8 | WP_012474439.1 | -
PSD161: Phosphatidylserine decarboxylase (n-C16:1) | H+ + Phosphatidylserine (dihexadec-9-enoyl, n-C16:1) -> CO2 + Phosphatidylethanolamine (dihexadec-9enoyl, n-C16:1) | cytosol | 4.1.1.65 | WP_012474047.1 | -
APH161: Acylphosphatase (C16:1) | H2O + Hexadecanoyl-phosphate (n-C16:1) -> 2 H+ + Hexadecenoate (n-C16:1) + Phosphate | cytosol | - | WP_041471414.1 | -
ACPPAT180: Acyl-(acyl carrier protein):phosphate acyltransferase (C18:0) | H+ + Octadecanoyl-ACP (n-C18:0ACP) + Phosphate -> Acyl carrier protein + Octadecanoyl-phosphate (n-C18:0) | cytosol | - | WP_012473648.1 | -
APG3PAT180: Acyl-phosphate:glycerol-3-phosphate acyltransferase (C18:0) | Glycerol 3-phosphate + Octadecanoyl-phosphate (n-C18:0) -> 1-octadecanoyl-sn-glycerol 3-phosphate + H+ + Phosphate | cytosol | - | WP_012475795.1 | -
AGPAT180: 1-octadecanoyl-sn-glycerol 3-phosphate O-acyltransferase (n-C18:0) | 1-octadecanoyl-sn-glycerol 3-phosphate + Octadecanoyl-ACP (n-C18:0ACP) -> Acyl carrier protein + 1,2-dioctadecanoyl-sn-glycerol 3-phosphate | cytosol | 2.3.1.51 | WP_012473754.1 | -
DASYN180: CDP-diacylglycerol synthetase (n-C18:0) | CTP + H+ + 1,2-dioctadecanoyl-sn-glycerol 3-phosphate -> CDP-1,2-dioctadecanoylglycerol + Diphosphate | cytosol | 2.7.7.41 | WP_012473851.1 or WP_012474693.1 | -
PGSA180: Phosphatidylglycerol synthase (n-C18:0) | CDP-1,2-dioctadecanoylglycerol + Glycerol 3-phosphate -> CMP + H+ + Phosphatidylglycerophosphate (dioctadecanoyl, n-C18:0) | cytosol | 2.7.8.5 | WP_012473998.1 or WP_012475223.1 | -
PGPP180: Phosphatidylglycerol phosphate phosphatase (n-C18:0) | H2O + Phosphatidylglycerophosphate (dioctadecanoyl, n-C18:0) -> Phosphatidylglycerol (dioctadecanoyl, n-C18:0) + Phosphate | cytosol | 3.1.3.27 | WP_012475222.1 | -
PSSA180: Phosphatidylserine syntase (n-C18:0) | CDP-1,2-dioctadecanoylglycerol + L-Serine -> CMP + H+ + Phosphatidylserine (dioctadecanoyl, n-C18:0) | cytosol | 2.7.8.8 | WP_012474439.1 | -
PSD180: Phosphatidylserine decarboxylase (n-C18:0) | H+ + Phosphatidylserine (dioctadecanoyl, n-C18:0) -> CO2 + Phosphatidylethanolamine (dioctadecanoyl, n-C18:0) | cytosol | 4.1.1.65 | WP_012474047.1 | -
ACPPAT181: Acyl-(acyl carrier protein):phosphate acyltransferase (C18:1) | H+ + Cis-octadec-11-enoyl-[acyl-carrier protein] (n-C18:1) + Phosphate -> Acyl carrier protein + Octadecanoyl-phosphate (n-C18:1) | cytosol | - | WP_012473648.1 | -
APG3PAT181: Acyl-phosphate:glycerol-3-phosphate acyltransferase (C18:1) | Glycerol 3-phosphate + Octadecanoyl-phosphate (n-C18:1) -> 1-octadec-11-enoyl-sn-glycerol 3-phosphate + H+ + Phosphate | cytosol | - | WP_012475795.1 | -
AGPAT181: 1-octadec-7-enoyl-sn-glycerol 3-phosphate O-acyltransferase (n-C18:1) | 1-octadec-11-enoyl-sn-glycerol 3-phosphate + Cis-octadec-11-enoyl-[acyl-carrier protein] (n-C18:1) -> Acyl carrier protein + 1,2-dioctadec-11-enoyl-sn-glycerol 3-phosphate | cytosol | 2.3.1.51 | WP_012473754.1 | -
DASYN181: CDP-diacylglycerol synthetase (n-C18:1) | CTP + H+ + 1,2-dioctadec-11-enoyl-sn-glycerol 3-phosphate -> CDP-1,2-dioctadec-11-enoylglycerol + Diphosphate | cytosol | 2.7.7.41 | WP_012473851.1 or WP_012474693.1 | -
PGSA181: Phosphatidylglycerol synthase (n-C18:1) | CDP-1,2-dioctadec-11-enoylglycerol + Glycerol 3-phosphate -> CMP + H+ + Phosphatidylglycerophosphate (dioctadec-11-enoyl, n-C18:1) | cytosol | 2.7.8.5 | WP_012473998.1 or WP_012475223.1 | -
PGPP181: Phosphatidylglycerol phosphate phosphatase (n-C18:1) | H2O + Phosphatidylglycerophosphate (dioctadec-11-enoyl, n-C18:1) -> Phosphatidylglycerol (dioctadec-11-enoyl, n-C18:1) + Phosphate | cytosol | 3.1.3.27 | WP_012475222.1 | -
PSSA181: Phosphatidylserine syntase (n-C18:1) | CDP-1,2-dioctadec-11-enoylglycerol + L-Serine -> CMP + H+ + Phosphatidylserine (dioctadec-11-enoyl, n-C18:1) | cytosol | 2.7.8.8 | WP_012474439.1 | -
PSD181: Phosphatidylserine decarboxylase (n-C18:1) | H+ + Phosphatidylserine (dioctadec-11-enoyl, n-C18:1) -> CO2 + Phosphatidylethanolamine (dioctadec-11-enoyl, n-C18:1) | cytosol | 4.1.1.65 | WP_012474047.1 | -
APH181: Acylphosphatase (C18:1) | H2O + Octadecanoyl-phosphate (n-C18:1) -> 2 H+ + Octadecenoate (n-C18:1) + Phosphate | cytosol | - | WP_041471414.1 | -
DAGK140: Diacylglycerol kinase (n-C14:0) | 1,2-Diacyl-sn-glycerol (ditetradecanoyl, n-C14:0) + ATP -> ADP + H+ + 1,2-ditetradecanoyl-sn-glycerol 3-phosphate | cytosol | - | - | -
DAGK141: Diacylglycerol kinase (n-C14:1) | 1,2-Diacyl-sn-glycerol (ditetradec-7-enoyl, n-C14:1) + ATP -> ADP + H+ + 1,2-ditetradec-7-enoyl-sn-glycerol 3-phosphate | cytosol | - | - | -
DAGK160: Diacylglycerol kinase (n-C16:0) | 1,2-Diacyl-sn-glycerol (dihexadecanoyl, n-C16:0) + ATP -> ADP + H+ + 1,2-dihexadecanoyl-sn-glycerol 3-phosphate | cytosol | 2.7.1.107 | - | -
DAGK161: Diacylglycerol kinase (n-C16:1) | 1,2-Diacyl-sn-glycerol (dihexadec-9-enoyl, n-C16:1) + ATP -> ADP + H+ + 1,2-dihexadec-9-enoyl-sn-glycerol 3-phosphate | cytosol | - | - | -
DAGK181: Diacylglycerol kinase (n-C18:1) | 1,2-Diacyl-sn-glycerol (dioctadec-11-enoyl, n-C18:1) + ATP -> ADP + H+ + 1,2-dioctadec-11-enoyl-sn-glycerol 3-phosphate | cytosol | - | - | -
LPLIPAL2G140: Lysophospholipase L2 (2-acylglycerophosphoglycerol, n-C14:0) | 2-Acyl-sn-glycero-3-phosphoglycerol (n-C14:0) + H2O -> Glycerophosphoglycerol + H+ + Tetradecanoate (n-C14:0) | cytosol | - | - | -
GPDDA4: Glycerophosphodiester phosphodiesterase (Glycerophosphoglycerol) | Glycerophosphoglycerol + H2O -> Glycerol + Glycerol 3-phosphate + H+ | cytosol | 3.1.4.46 | WP_012475734.1 | -
G3PD1: Glycerol-3-phosphate dehydrogenase (NAD) | Glycerol 3-phosphate + NAD+ <-> Dihydroxyacetone phosphate + H+ + NADH | cytosol | 1.1.1.94 | WP_012475794.1 | -
LPLIPAL2G141: Lysophospholipase L2 (2-acylglycerophosphoglycerol, n-C14:1) | 2-Acyl-sn-glycero-3-phosphoglycerol (n-C14:1) + H2O -> Glycerophosphoglycerol + H+ + Tetradecenoate (n-C14:1) | cytosol | - | - | -
2AGPEAT141: 2-acyl-glycerophospho-ethanolamine acyltransferase (n-C14:1) | 2-Acyl-sn-glycero-3-phosphoethanolamine (n-C14:1) + ATP + Tetradecenoate (n-C14:1) -> AMP + Phosphatidylethanolamine (ditetradec-7-enoyl, n-C14:1) + Diphosphate | cytosol | - | - | -
LPLIPAL2G161: Lysophospholipase L2 (2-acylglycerophosphoglycerol, n-C16:1) | 2-Acyl-sn-glycero-3-phosphoglycerol (n-C16:1) + H2O -> Glycerophosphoglycerol + H+ + Hexadecenoate (n-C16:1) | cytosol | - | - | -
LPLIPAL2G180: Lysophospholipase L2 (2-acylglycerophosphoglycerol, n-C18:0) | 2-Acyl-sn-glycero-3-phosphoglycerol (n-C18:0) + H2O -> Glycerophosphoglycerol + H+ + Octadecanoate (n-C18:0) | cytosol | - | - | -
PGPP120pp: Phosphatidylglycerol phosphate phosphatase (periplasm, n-C14:0) | H2O + Phosphatidylglycerophosphate (didodecanoyl, n-C12:0) -> Phosphatidylglycerol (didodecanoyl, n-C12:0) + Phosphate | periplasm | 3.1.3.27 | WP_012475222.1 | -
PLIPA2G120pp: Phospholipase A2 (phosphatidylglycerol, n-C12:0) (periplasm) | H2O + Phosphatidylglycerol (didodecanoyl, n-C12:0) -> 1-Acyl-sn-glycero-3-phosphoglycerol (n-C12:0) + Dodecanoate (n-C12:0) + H+ | periplasm | - | - | -
LPLIPAL1G120pp: Lysophospholipase L1 (2-acylglycerophosphoglycerol, n-C12:0) (periplasm) | 1-Acyl-sn-glycero-3-phosphoglycerol (n-C12:0) + H2O -> Dodecanoate (n-C12:0) + Glycerophosphoglycerol + H+ | periplasm | - | - | -
PGPP140pp: Phosphatidylglycerol phosphate phosphatase (periplasm, n-C14:0) | H2O + Phosphatidylglycerophosphate (ditetradecanoyl, n-C14:0) -> Phosphatidylglycerol (ditetradecanoyl, n-C14:0) + Phosphate | periplasm | - | WP_012475222.1 | -
CLPNS140pp: Cardiolipin synthase (periplasmic, n-C14:0) | 2 Phosphatidylglycerol (ditetradecanoyl, n-C14:0) <-> Cardiolipin (tetratetradecanoyl, n-C14:0) + Glycerol | periplasm | - | - | -
CLPNH140pp: Cardiolipin hydrolase (periplasm, n-C14:0) | Cardiolipin (tetratetradecanoyl, n-C14:0) + H2O -> H+ + 1,2-ditetradecanoyl-sn-glycerol 3-phosphate + Phosphatidylglycerol (ditetradecanoyl, n-C14:0) | periplasm | - | - | -
PAPA140pp: Phosphatidate phosphatase (periplasmic, n-C14:0) | H2O + 1,2-ditetradecanoyl-sn-glycerol 3-phosphate -> 1,2-Diacyl-sn-glycerol (ditetradecanoyl, n-C14:0) + Phosphate | periplasm | - | - | -
PLIPA1G140pp: Phospholipase A1 (phosphatidylglycerol, n-C14:0) (periplasm) | H2O + Phosphatidylglycerol (ditetradecanoyl, n-C14:0) -> 2-Acyl-sn-glycero-3-phosphoglycerol (n-C14:0) + H+ + Tetradecanoate (n-C14:0) | periplasm | - | - | -
CLPNS141pp: Cardiolipin synthase (periplasmic, n-C14:1) | 2 Phosphatidylglycerol (ditetradec-7-enoyl, n-C14:1) <-> Cardiolipin (tetratetradec-7-enoyl, n-C14:1) + Glycerol | periplasm | - | - | -
CLPNH141pp: Cardiolipin hydrolase (periplasm, n-C14:1) | Cardiolipin (tetratetradec-7-enoyl, n-C14:1) + H2O -> H+ + 1,2-ditetradec-7-enoyl-sn-glycerol 3-phosphate + Phosphatidylglycerol (ditetradec-7-enoyl, n-C14:1) | periplasm | - | - | -
PAPA141pp: Phosphatidate phosphatase (periplasmic, n-C14:1) | H2O + 1,2-ditetradec-7-enoyl-sn-glycerol 3-phosphate -> 1,2-Diacyl-sn-glycerol (ditetradec-7-enoyl, n-C14:1) + Phosphate | periplasm | - | - | -
PLIPA1G141pp: Phospholipase A1 (phosphatidylglycerol, n-C14:1) (periplasm) | H2O + Phosphatidylglycerol (ditetradec-7-enoyl, n-C14:1) -> 2-Acyl-sn-glycero-3-phosphoglycerol (n-C14:1) + H+ + Tetradecenoate (n-C14:1) | periplasm | - | - | -
CLPNS160pp: Cardiolipin synthase (periplasmic, n-C16:0) | 2 Phosphatidylglycerol (dihexadecanoyl, n-C16:0) <-> Cardiolipin (tetrahexadecanoyl, n-C16:0) + Glycerol | periplasm | - | - | -
CLPNH160pp: Cardiolipin hydrolase (periplasm, n-C16:0) | Cardiolipin (tetrahexadecanoyl, n-C16:0) + H2O -> H+ + 1,2-dihexadecanoyl-sn-glycerol 3-phosphate + Phosphatidylglycerol (dihexadecanoyl, n-C16:0) | periplasm | - | - | -
PAPA160pp: Phosphatidate phosphatase (periplasmic, n-C16:0) | H2O + 1,2-dihexadecanoyl-sn-glycerol 3-phosphate -> 1,2-Diacyl-sn-glycerol (dihexadecanoyl, n-C16:0) + Phosphate | periplasm | 3.1.3.4 | - | -
CLPNS161pp: Cardiolipin synthase (periplasmic, n-C16:1) | 2 Phosphatidylglycerol (dihexadec-9-enoyl, n-C16:1) <-> Cardiolipin (tetrahexadec-9-enoyl, n-C16:1) + Glycerol | periplasm | - | - | -
CLPNH161pp: Cardiolipin hydrolase (periplasm, n-C16:1) | Cardiolipin (tetrahexadec-9-enoyl, n-C16:1) + H2O -> H+ + 1,2-dihexadec-9-enoyl-sn-glycerol 3-phosphate + Phosphatidylglycerol (dihexadec-9-enoyl, n-C16:1) | periplasm | - | - | -
PAPA161pp: Phosphatidate phosphatase (periplasmic, n-C16:1) | H2O + 1,2-dihexadec-9-enoyl-sn-glycerol 3-phosphate -> 1,2-Diacyl-sn-glycerol (dihexadec-9-enoyl, n-C16:1) + Phosphate | periplasm | - | - | -
PLIPA1G161pp: Phospholipase A1 (phosphatidylglycerol, n-C16:1) (periplasm) | H2O + Phosphatidylglycerol (dihexadec-9-enoyl, n-C16:1) -> 2-Acyl-sn-glycero-3-phosphoglycerol (n-C16:1) + H+ + Hexadecenoate (n-C16:1) | periplasm | - | - | -
CLPNS181pp: Cardiolipin synthase (periplasmic, n-C18:1) | 2 Phosphatidylglycerol (dioctadec-11-enoyl, n-C18:1) <-> Cardiolipin (tetraoctadec-11-enoyl, n-C18:1) + Glycerol | periplasm | - | - | -
CLPNH181pp: Cardiolipin hydrolase (periplasm, n-C18:1) | Cardiolipin (tetraoctadec-11-enoyl, n-C18:1) + H2O -> H+ + 1,2-dioctadec-11-enoyl-sn-glycerol 3-phosphate + Phosphatidylglycerol (dioctadec-11-enoyl, n-C18:1) | periplasm | - | - | -
PAPA181pp: Phosphatidate phosphatase (periplasmic, n-C18:1) | H2O + 1,2-dioctadec-11-enoyl-sn-glycerol 3-phosphate -> 1,2-Diacyl-sn-glycerol (dioctadec-11-enoyl, n-C18:1) + Phosphate | periplasm | - | - | -
PLIPA2A181pp: Phospholipase A2 (phosphatidate, n-C18:1) (periplasm) | H2O + 1,2-dioctadec-11-enoyl-sn-glycerol 3-phosphate -> 1-octadec-11-enoyl-sn-glycerol 3-phosphate + H+ + Octadecenoate (n-C18:1) | periplasm | - | - | -
LPLIPAL1A181pp: Lysophospholipase L1 (2-acylglycerophosphotidate, n-C18:1) (periplasm) | 1-octadec-11-enoyl-sn-glycerol 3-phosphate + H2O -> Glycerol 3-phosphate + H+ + Octadecenoate (n-C18:1) | periplasm | - | - | -
PGPP141pp: Phosphatidylglycerol phosphate phosphatase (periplasm, n-C14:1) | H2O + Phosphatidylglycerophosphate (ditetradec-7-enoyl, n-C14:1) -> Phosphatidylglycerol (ditetradec-7-enoyl, n-C14:1) + Phosphate | periplasm | - | WP_012475222.1 | -
PGPP160pp: Phosphatidylglycerol phosphate phosphatase (periplasm, n-C16:0) | H2O + Phosphatidylglycerophosphate (dihexadecanoyl, n-C16:0) -> Phosphatidylglycerol (dihexadecanoyl, n-C16:0) + Phosphate | periplasm | 3.1.3.27 | WP_012475222.1 | -
PGPP161pp: Phosphatidylglycerol phosphate phosphatase (periplasm, n-C16:1) | H2O + Phosphatidylglycerophosphate (dihexadec-9-enoyl, n-C16:1) -> Phosphatidylglycerol (dihexadec-9-enoyl, n-C16:1) + Phosphate | periplasm | 3.1.3.27 | WP_012475222.1 | -
PGPP180pp: Phosphatidylglycerol phosphate phosphatase (periplasm, n-C18:0) | H2O + Phosphatidylglycerophosphate (dioctadecanoyl, n-C18:0) -> Phosphatidylglycerol (dioctadecanoyl, n-C18:0) + Phosphate | periplasm | 3.1.3.27 | WP_012475222.1 | -
PLIPA1G180pp: Phospholipase A1 (phosphatidylglycerol, n-C18:0) (periplasm) | H2O + Phosphatidylglycerol (dioctadecanoyl, n-C18:0) -> 2-Acyl-sn-glycero-3-phosphoglycerol (n-C18:0) + H+ + Octadecanoate (n-C18:0) | periplasm | - | - | -
PGPP181pp: Phosphatidylglycerol phosphate phosphatase (periplasm, n-C18:1) | H2O + Phosphatidylglycerophosphate (dioctadec-11-enoyl, n-C18:1) -> Phosphatidylglycerol (dioctadec-11-enoyl, n-C18:1) + Phosphate | periplasm | 3.1.3.27 | WP_012475222.1 | -
PLIPA1E140pp: Phospholipase A1 (phosphatidylethanolamine, n-C14:0) (periplasm) | H2O + Phosphatidylethanolamine (ditetradecanoyl, n-C14:0) -> 2-Acyl-sn-glycero-3-phosphoethanolamine (n-C14:0) + H+ + Tetradecanoate (n-C14:0) | periplasm | - | - | -
PLIPA1E141pp: Phospholipase A1 (phosphatidylethanolamine, n-C14:1) (periplasm) | H2O + Phosphatidylethanolamine (ditetradec-7-enoyl, n-C14:1) -> 2-Acyl-sn-glycero-3-phosphoethanolamine (n-C14:1) + H+ + Tetradecenoate (n-C14:1) | periplasm | - | - | -
PLIPA2E120pp: Phospholipase A2 (phosphatidylethanolamine, n-C12:0) (periplasm) | H2O + Phosphatidylethanolamine (didodecanoyl, n-C12:0) -> 1-Acyl-sn-glycero-3-phosphoethanolamine (n-C12:0) + Dodecanoate (n-C12:0) + H+ | periplasm | - | - | -
LPLIPAL1E120pp: Lysophospholipase L1 (2-acylglycerophosphoethanolamine, n-C12:0) (periplasm) | 1-Acyl-sn-glycero-3-phosphoethanolamine (n-C12:0) + H2O -> Dodecanoate (n-C12:0) + Sn-Glycero-3-phosphoethanolamine + H+ | periplasm | - | - | -
PLIPA2E160pp: Phospholipase A2 (phosphatidylethanolamine, n-C16:0) (periplasm) | H2O + Phosphatidylethanolamine (dihexadecanoyl, n-C16:0) -> 1-Acyl-sn-glycero-3-phosphoethanolamine (n-C16:0) + H+ + Hexadecanoate (n-C16:0) | periplasm | - | - | -
LPLIPAL1E160pp: Lysophospholipase L1 (2-acylglycerophosphoethanolamine, n-C16:0) (periplasm) | 1-Acyl-sn-glycero-3-phosphoethanolamine (n-C16:0) + H2O -> Sn-Glycero-3-phosphoethanolamine + H+ + Hexadecanoate (n-C16:0) | periplasm | - | - | -
PLIPA2E180pp: Phospholipase A2 (phosphatidylethanolamine, n-C18:0) (periplasm) | H2O + Phosphatidylethanolamine (dioctadecanoyl, n-C18:0) -> 1-Acyl-sn-glycero-3-phosphoethanolamine (n-C18:0) + H+ + Octadecanoate (n-C18:0) | periplasm | - | - | -
LPLIPAL1E180pp: Lysophospholipase L1 (2-acylglycerophosphoethanolamine, n-C18:0) (periplasm) | 1-Acyl-sn-glycero-3-phosphoethanolamine (n-C18:0) + H2O -> Sn-Glycero-3-phosphoethanolamine + H+ + Octadecanoate (n-C18:0) | periplasm | - | - | -
SO3R: Sulfite reductase | 5 H+ + 3 NADH + Sulfite -> 3 H2O + Hydrogen sulfide + 3 NAD+ | cytosol | - | - | -